One subsystem of 1475-2859-12-118-s6 (pvilaca/metabolicmodels), a genome-scale metabolic model of an organism or community that the file does not name: 3 reactions and 3 genes.

1. Isoleucyl-tRNA synthetase, EC 6.1.1.5
   ATP + L-Isoleucine + tRNA(Ile) => AMP + L-Isoleucyl-tRNA(Ile) + Diphosphate  (cytosol)
   Genes: CLJU_c01890

2. Leucyl-tRNA synthetase, EC 6.1.1.4
   ATP + L-Leucine + tRNA(Leu) => AMP + L-Leucyl-tRNA(Leu) + Diphosphate  (cytosol)
   Genes: CLJU_c02750

3. Valyl-tRNA synthetase, EC 6.1.1.9
   ATP + tRNA(Val) + L-Valine => AMP + Diphosphate + L-Valyl-tRNA(Val)  (cytosol)
   Genes: CLJU_c34690

Genes: CLJU_c01890, CLJU_c02750, CLJU_c34690

Subsystem: Aminoacyl-tRNA biosynthesis